Gut microbiome atlas model msp_0368c: Vitamin B6 metabolism
Organism: Aeromonas veronii (metagenomic species pangenome msp_0368c)
15 reactions.
The model file names no subsystems; reactions are grouped by the subsystem or pathway that their identifiers have in BiGG, VMH, KEGG or MetaCyc, so a group may be only a fragment of its pathway.

1. Pyridoxamine:oxygen oxidoreductase (deaminating) (rxn01251), EC 1.4.3.5
   H2O + O2 + PM → NH3 + H2O2 + Pyridoxal  (cytosol)

2. ATP:pyridoxal 5'-phosphotransferase (rxn00124), EC 2.7.1.35
   ATP + Pyridoxal → ADP + Pyridoxal phosphate  (cytosol)

3. Pyridoxine:NADP+ 4-oxidoreductase (rxn01249), EC 1.1.1.65
   NADPH + H+ + Pyridoxal → NADP + Pyridoxol  (cytosol)

4. Pyridoxine:oxygen oxidoreductase (deaminating) (rxn01252), EC 1.1.3.12, 1.4.3.5
   O2 + Pyridoxol → H2O2 + Pyridoxal  (cytosol)

5. ATP:pyridoxal 5'-phosphotransferase (rxn01396), EC 2.7.1.35
   ATP + Pyridoxol → ADP + Pyridoxine phosphate  (cytosol)

6. Pyridoxine 5-phosphate:oxygen oxidoreductase (deaminating) (rxn00209), EC 1.4.3.5
   O2 + Pyridoxine phosphate → Pyridoxal phosphate + H2O2  (cytosol)

7. D-erythrose 4-phosphate:NAD+ oxidoreductase (rxn01331), EC 1.2.1.72
   H2O + NAD + D-Erythrose4-phosphate → NADH + 2 H+ + 4-Phosphoerythronate  (cytosol)

8. 4-phospho-D-erythronate:NAD+ 2-oxidoreductase (rxn02939), EC 1.1.1.290
   NAD + 4-Phosphoerythronate ⇌ NADH + H+ + 2-Oxo-3-hydroxy-4-phosphobutanoate  (cytosol)

9. O-Phospho-4-hydroxy-L-threonine:2-oxoglutarate aminotransferase (rxn03445), EC 2.6.1.52
   2-Oxoglutarate + 4-(Phosphonooxy)-threonine ⇌ L-Glutamate + 2-Oxo-3-hydroxy-4-phosphobutanoate  (cytosol)

10. ATP:pyridoxal 5'-phosphotransferase (rxn01807), EC 2.7.1.35
   ATP + PM → ADP + Pyridoxamine phosphate  (cytosol)

11. Pyridoxamine-5'-phosphate:oxygen oxidoreductase (deaminating) (rxn00208), EC 1.4.3.5
   H2O + O2 + Pyridoxamine phosphate → NH3 + Pyridoxal phosphate + H2O2  (cytosol)

12. O-Phospho-4-hydroxy-L-threonine phospho-lyase (adding water) (rxn03446), EC 4.2.3.1
   H2O + 4-(Phosphonooxy)-threonine → Phosphate + H+ + 4-Hydroxy-L-threonine  (cytosol)

13. NAD-dependent threonine 4-phosphate dehydrogenase (rxn03951), EC 1.1.1.262
   NAD + 4-(Phosphonooxy)-threonine ⇌ NADH + H+ + 2-Amino-3-oxo-4-phosphonooxybutyrate  (cytosol)

14. rxn05116
   H+ + 2-Amino-3-oxo-4-phosphonooxybutyrate → CO2 + 3-Amino-2-oxopropyl phosphate  (cytosol)

15. pyridoxine 5'-phosphate synthase (rxn04070), EC 2.6.99.2
   1-deoxy-D-xylulose5-phosphate + 3-Amino-2-oxopropyl phosphate → 2 H2O + Phosphate + 2 H+ + Pyridoxine phosphate  (cytosol)